One subsystem of Path2Models BMID000000140628, a genome-scale metabolic model of Burkholderia pseudomallei (strain 1106a): 15 reactions and 21 genes.
The model assigns no subsystems; reactions are grouped by the KEGG pathway of their KEGG reaction, so a group may be only a fragment of its pathway. Arrows are two-way because the pipeline did not curate directions.

reaction | equation | compartment | EC | gene rule | PMID
D-glyceraldehyde-3-phosphate aldose-ketose-isomerase | glycerone phosphate ⇌ D-glyceraldehyde 3-phosphate | intracellular | 5.3.1.1 | BURPS1106A_1296 or MetaCyc_GHVF_1295_MONOMER | -
1D-myo-Inositol 4-phosphate phosphohydrolase | H2O + 1D-myo-inositol 4-phosphate(2-) ⇌ myo-inositol + phosphate | intracellular | 3.1.3.25 | BURPS1106A_2605 | -
1D-myo-Inositol 3-phosphate phosphohydrolase | H2O + 1D-myo-inositol 3-phosphate(2-) ⇌ myo-inositol + phosphate | intracellular | 3.1.3.25 | BURPS1106A_2605 or MetaCyc_GHVF_2604_MONOMER | -
myo-Inositol:NAD+ 2-oxidoreductase | H(+) + NADH(2-) + 2,4,6/3,5-pentahydroxycyclohexanone ⇌ myo-inositol + NAD(+) | intracellular | 1.1.1.18 | BURPS1106A_1682 or BURPS1106A_1683 | -
1D-myo-Inositol 1-phosphate phosphohydrolase | H2O + 1D-myo-inositol 1-phosphate(2-) ⇌ myo-inositol + phosphate | intracellular | 3.1.3.25 | BURPS1106A_2605 or MetaCyc_GHVF_2604_MONOMER | -
3-Oxopropanoate:NAD+ oxidoreductase (decarboxylating, CoA-acetylating) | CoA + 3-oxopropanoate + NAD(+) ⇌ NADH(2-) + CO(2) + acetyl-CoA(4-) | intracellular | 1.2.1.-, 1.2.1.18, 1.2.1.27 | BURPS1106A_4070 or BURPS1106A_A0828 or BURPS1106A_A1010 or MetaCyc_GHVF_5094_MONOMER | -
3-Oxopropanoate:NADP+ oxidoreductase (decarboxylating, CoA-acetylating) | CO(2) + acetyl-CoA(4-) + NADPH ⇌ CoA + 3-oxopropanoate + NADP(+) | intracellular | 1.2.1.-, 1.2.1.18 | BURPS1106A_4070 or BURPS1106A_A0828 or BURPS1106A_A1010 | -
D-chiro-inositol:NAD+ oxidoreductase | H(+) + NADH(2-) + 2D-2,3,5/4,6-pentahydroxycyclohexanone ⇌ 1D-chiro-inositol + NAD(+) | intracellular | 1.1.1.18, 1.1.1.n6 | BURPS1106A_1682 or BURPS1106A_1683 | -
1-Phosphatidyl-D-myo-inositol inositolphosphohydrolase | H2O + a 1-phosphatidyl-1D-myo-inositol ⇌ 1,2-diacyl-sn-glycerol + 1D-myo-inositol 1-phosphate(2-) | intracellular | 3.1.4.3, 4.6.1.13 | BURPS1106A_0372 or BURPS1106A_1648 or BURPS1106A_1812 or BURPS1106A_2804 or BURPS1106A_A0091 or BURPS1106A_A1043 or BURPS1106A_A1778 | -
1-Phosphatidyl-1D-myo-inositol-4,5-bisphosphate inositoltrisphosphohydrolase | H2O + 1-phosphatidyl-1D-myo-inositol 3,4-bisphosphate ⇌ H(+) + 1D-myo-inositol 1,4,5-trisphosphate + 1,2-diacyl-sn-glycerol | intracellular | 3.1.4.11 | - | -
2,4,6/3,5-Pentahydroxycyclohexanone hydro-lyase | H(+) + 3D-3,5/4-trihydroxycyclohexane-1,2-dione + H2O ⇌ 2,4,6/3,5-pentahydroxycyclohexanone | intracellular | 4.2.1.44 | BURPS1106A_1675 | -
3D-(3,5/4)-Trihydroxycyclohexane-1,2-dione acylhydrolase (decyclizing) | H(+) + 3D-3,5/4-trihydroxycyclohexane-1,2-dione + H2O ⇌ H(+) + 5-deoxy-D-glucuronate | intracellular | 3.7.1.-, 3.7.1.n2 | BURPS1106A_1676 | -
5-Deoxy-glucuranate isomerase | 5-dehydro-2-deoxy-D-gluconate ⇌ 5-deoxy-D-glucuronate | intracellular | 5.3.1.-, 5.3.1.n1 | BURPS1106A_1674 | -
ATP:5-dehydro-2-deoxy-D-gluconate 6-phosphotransferase | H(+) + 6-phosphonato-5-dehydro-2-deoxy-D-gluconate(3-) + ADP ⇌ 5-dehydro-2-deoxy-D-gluconate + ATP | intracellular | 2.7.1.92 | BURPS1106A_1677 | -
1D-myo-inositol-3-phosphate lyase (isomerizing) | beta-D-glucose 6-phosphate(2-) ⇌ 1D-myo-inositol 3-phosphate(2-) | intracellular | 5.5.1.4 | - | -

Genes: BURPS1106A_1296, MetaCyc_GHVF_1295_MONOMER, BURPS1106A_4070, BURPS1106A_A0828, BURPS1106A_A1010, MetaCyc_GHVF_5094_MONOMER, BURPS1106A_2605, MetaCyc_GHVF_2604_MONOMER, BURPS1106A_1682, BURPS1106A_1683, BURPS1106A_0372, BURPS1106A_1648, BURPS1106A_1812, BURPS1106A_2804, BURPS1106A_A0091, BURPS1106A_A1043, BURPS1106A_A1778, BURPS1106A_1675, BURPS1106A_1676, BURPS1106A_1674, BURPS1106A_1677

Subsystem: Inositol phosphate metabolism